myo-inositol degradation I in an organism or community that the file does not name
Subsystem of Leptolyngbya_sp.O-77 (paromita98/RECONSTRUCTION-OF-GENOME-SCALE-METABOLIC-MODEL), a genome-scale metabolic model of an organism or community that the file does not name. It holds 3 reactions and 2 genes.

reaction | equation | compartment | EC | gene rule | PMID
3-Oxopropanoate:NAD+ oxidoreductase (decarboxylating, CoA-acetylating) | NAD + CoA + 3-Oxopropanoate → CO2 + NADH + Acetyl-CoA | cytosol | 1.2.1.18 | NZ_AP017367_1_2937659_2939098 or NZ_AP017367_1_3377048_3378463 | -
3-Oxopropanoate:NADP+ oxidoreductase (decarboxylating, CoA-acetylating) | NADP + CoA + 3-Oxopropanoate → CO2 + NADPH + Acetyl-CoA | cytosol | 1.2.1.18 | NZ_AP017367_1_2937659_2939098 or NZ_AP017367_1_3377048_3378463 | -
3-oxopropanoate:NADP+ oxidoreductase (CoA-malonylating) | NADP + CoA + 3-Oxopropanoate ⇌ H+ + NADPH + Malonyl-CoA | cytosol | 1.2.1.18 | NZ_AP017367_1_2937659_2939098 or NZ_AP017367_1_3377048_3378463 | -

Genes: NZ_AP017367_1_2937659_2939098, NZ_AP017367_1_3377048_3378463